AGORA2 Bacillus cereus MC67: Aminobenzoate degradation
Organism: Bacillus cereus MC67
6 reactions and 16 genes.

1. 4 hydroxybenzoate carboxy lyase phenol forming
   4-hydroxybenzoate + H+ <-> CO2 + Phenol  (cytosol)
   Genes: WP_002160430.1 or II3_RS16495

2. Aryl dialkyl phosphate hydrolase
   Aryl dialkyl phosphate + H2O <-> Dialkyl phosphate + H+ + Phenol  (cytosol)
   Genes: WP_002158738.1 or II3_RS04915

3. 4-Nitrophenyl phosphate phosphohydrolase, EC 3.1.3.1, 3.1.3.2, 3.1.3.41
   4-nitrophenyl phosphate(2-) + H2O -> H+ + phosphate + 4-Hydroxynitrobenzene, p-Nitrophenol  (cytosol)
   Genes: WP_002161091.1 or WP_002159407.1 or II3_RS21350 or WP_002160424.1 or WP_002159117.1 or WP_002159168.1 or WP_002159967.1 or II3_RS16460 or WP_002160085.1

4. Acylamide aminohydrolase, EC 3.5.1.4
   Benzamide + H2O -> benzoate + Ammonium  (cytosol)
   Genes: II3_RS18075

5. Digallate acylhydrolase
   Digallate + H2O <-> 2 Gallate + H+  (cytosol)
   Genes: WP_002161144.1

6. mandelamide hydrolase
   H2O + (R)-Mandelamide <-> Ammonium + (R)-Mandelate  (cytosol)
   Genes: WP_002161539.1

Genes: WP_002160430.1, II3_RS16495, WP_002161091.1, WP_002159407.1, II3_RS21350, WP_002160424.1, WP_002159117.1, WP_002159168.1, WP_002159967.1, II3_RS16460, WP_002160085.1, WP_002158738.1, II3_RS04915, II3_RS18075, WP_002161144.1, WP_002161539.1